De Novo Triacylglycerol Biosynthesis TG(18:0/22:1(13Z)/24:0) (SMP0018535, PW019410)

Organism: Homo sapiens
Category: Metabolite Pathway / Metabolic

Description:
A triglyceride (TG, triacylglycerol, TAG, or triacylglyceride) is an ester derived from glycerol and three fatty acids. Triglycerides are the main constituents of body fat in humans and other animals, as well as vegetable fat. They are also present in the blood to enable the bidirectional transference of adipose fat and blood glucose from the liver, and are a major component of human skin oils. (Wikipedia) De novo biosynthesis of triglycerides is also known as the phosphatidic acid pathway, and it is mainly associated with the liver and adipose tissue. All membrane-localized enzymes are coloured dark green in the image. First, dihydroxyacetone phosphate (or glycerone phosphate) from glycolysis is used by the cytosolic enzyme glycerol-3-phosphate dehydrogenase [NAD(+)] to synthesize sn-glycerol 3-phosphate. Second, the mitochondrial outer membrane enzyme glycerol-3-phosphate acyltransferase esterifies an acyl-group to the sn-1 position of sn-glycerol 3-phosphate to form 1-acyl-sn-glycerol 3-phosphate (lysophosphatidic acid or LPA). The next three steps are localized to the endoplasmic reticulum membrane. The enzyme 1-acyl-sn-glycerol-3-phosphate acyltransferase converts LPA into phosphatidic acid (1,2-diacyl-sn-glycerol 3-phosphate) by esterifying an acyl-group to the sn-2 position of the glycerol backbone. Next, magnesium-dependent phosphatidate phosphatase catalyzes the conversion of phosphatidic acid into diacylglycerol. Last, the enzyme diacylglycerol O-acyltransferase synthesizes triacylglycerol from diacylglycerol and a fatty acyl-CoA.

Reactions and transport:
1. NADH + Dihydroxyacetone phosphate + Hydrogen Ion => NAD + Glycerol 3-phosphate; enzyme: Glycerol-3-phosphate dehydrogenase [NAD(+)], cytoplasmic (GPD1)
2. Stearoyl-CoA + Glycerol 3-phosphate => Coenzyme A + LPA(18:0/0:0); enzyme: Glycerol-3-phosphate acyltransferase 1, mitochondrial (GPAM)
3. LPA(18:0/0:0) + Erucoyl-CoA => Coenzyme A + PA(18:0/22:1(13Z)); enzyme: 1-acyl-sn-glycerol-3-phosphate acyltransferase alpha (AGPAT1)
4. Water + PA(18:0/22:1(13Z)) => DG(18:0/22:1(13Z)/0:0) + Phosphate; enzyme: Phosphatidate phosphatase LPIN1 (LPIN1)
5. Tetracosanoyl-CoA + DG(18:0/22:1(13Z)/0:0) => Coenzyme A + TG(18:0/22:1(13Z)/24:0); enzyme: Diacylglycerol O-acyltransferase 1 (DGAT1)

Linked pathways:
Glycolysis via Dihydroxyacetone phosphate

Proteins:
Glycerol-3-phosphate acyltransferase 1, mitochondrial (GPAM, Q9HCL2); Glycerol-3-phosphate dehydrogenase [NAD(+)], cytoplasmic (GPD1, P21695); 1-acyl-sn-glycerol-3-phosphate acyltransferase alpha (AGPAT1, Q99943); Diacylglycerol O-acyltransferase 1 (DGAT1, O75907); Phosphatidate phosphatase LPIN1 (LPIN1, Q14693)

Metabolites:
Coenzyme A; DG(18:0/22:1(13Z)/0:0); Dihydroxyacetone phosphate; Erucoyl-CoA; Glycerol 3-phosphate; Hydrogen Ion; LPA(18:0/0:0); NAD; NADH; PA(18:0/22:1(13Z)); Phosphate; Stearoyl-CoA; TG(18:0/22:1(13Z)/24:0); Tetracosanoyl-CoA; Water

References:
PMID 18238778, PMID 21873652, PMID 16214399, PMID 8944226, PMID 24549054, PMID 7772607, PMID 14702039, PMID 17974005